Riboflavin metabolism in an organism or community that the file does not name
Subsystem of ModelinRefCondition_ctp_c (bgoli/cbmpy-dev), a genome-scale metabolic model of an organism or community that the file does not name. It holds 3 reactions.
The model file names no subsystems; reactions are grouped by the subsystem or pathway that their identifiers have in BiGG, VMH, KEGG or MetaCyc, so a group may be only a fragment of its pathway.

- H2O + FMN -> Phosphate + Riboflavin in the cytosol. acid phosphatase (FMN) (EC 3.1.3.102, 3.1.3.2), no gene assigned.
- 3 H2O + GTP -> 2 H+ + Diphosphate + Formate + 2,5-Diamino-6-hydroxy-4-(5'-phosphoribosylamino)-pyrimidine in the cytosol. GTP cyclohydrolase II, no gene assigned.
- H+ + H2O + 2,5-Diamino-6-hydroxy-4-(5'-phosphoribosylamino)-pyrimidine -> Ammonium + 5-Amino-6-(5'-phosphoribosylamino)uracil in the cytosol. diaminohydroxyphosphoribosylaminopyrimidine deaminase, no gene assigned.